Exchange and demand reactions in an organism or community that the file does not name
Subsystem of 2014_08_09_imbalanced_rxns (marichards/methanococcus), a genome-scale metabolic model of an organism or community that the file does not name. It holds 45 reactions.

Boundary reactions, extracellular space, both ways: Mg; Phosphate; H; K; Na; Fe2; Cl-; Sulfate; Co2; Thiamin; H2O; CO2; Nicotinamide_ribonucleotide; Folate; Ca2; octadecenoate; NH3; Acetate.

Boundary reactions, extracellular space, leaves the system: Nitrate; L-Proline; Taurine; BET; HYXN; Formate; Cytosine; Uracil; Urea; fe3; Zn2; ddca; Cu2; Spermine; Mn2; Dephospho-CoA; Menaquinone_7; Cobinamide; Octadecanoate (n-C18:0); Oxidized_glutathione; Myristic_acid.

Boundary reactions, extracellular space, closed by default: L-Glutamine; O2.

Boundary reactions, cytosol, leaves the system: glycogenn-1; Biomass; EX_Methane.

Boundary reactions, cytosol, enters the system: H2.